Fatty acid biosynthesis - Tenericutes bacterium MO-XQ
KEGG pathway tbm00061
Organism: Tenericutes bacterium MO-XQ (Prokaryotes > Bacteria > Mycoplasmatota > unclassified Tenericutes)
Projected from a reference pathway through KEGG orthologs, so not all of it need apply to this organism.
Class: Metabolism > Lipid metabolism

Fatty acid biosynthesis, elongation (module M00083, complete in this genome)
Step 1: Acetyl-[acyl-carrier protein] + Malonyl-[acyl-carrier protein] => Acetoacetyl-[acp]. Acetyl-[acyl-carrier protein] + Malonyl-[acyl-carrier protein] <=> Acetoacetyl-[acp] + CO2 + Acyl-carrier protein (R04355, EC 2.3.1.179). Catalysed by 3-oxoacyl-[acyl-carrier-protein] synthase II: BK010_03810.
Step 2: Acetoacetyl-[acp] <=> (3R)-3-Hydroxybutanoyl-[acyl-carrier protein]. (3R)-3-Hydroxybutanoyl-[acyl-carrier protein] + NADP+ <=> Acetoacetyl-[acp] + NADPH + H+ (R04533, EC 1.1.1.100). Catalysed by 3-oxoacyl-[acyl-carrier protein] reductase: BK010_05280, BK010_03805.
Step 3: (3R)-3-Hydroxybutanoyl-[acyl-carrier protein] <=> But-2-enoyl-[acyl-carrier protein]. (3R)-3-Hydroxybutanoyl-[acyl-carrier protein] <=> But-2-enoyl-[acyl-carrier protein] + H2O (R04428, EC 4.2.1.59). Catalysed by 3-hydroxyacyl-[acyl-carrier-protein] dehydratase: BK010_03815.
Step 4: But-2-enoyl-[acyl-carrier protein] <=> Butyryl-[acp]. Butyryl-[acp] + NAD+ <=> But-2-enoyl-[acyl-carrier protein] + NADH + H+ (R04429, EC 1.3.1.9). Catalysed by enoyl-[acyl-carrier protein] reductase / trans-2-enoyl-CoA reductase (NAD+): BK010_04285; enoyl-[acyl-carrier protein] reductase II: BK010_03795.
Step 5: Butyryl-[acp] + Malonyl-[acyl-carrier protein] => 3-Oxohexanoyl-[acp]. Butyryl-[acp] + Malonyl-[acyl-carrier protein] <=> 3-Oxohexanoyl-[acp] + CO2 + Acyl-carrier protein (R04952, EC 2.3.1.179). Catalysed by 3-oxoacyl-[acyl-carrier-protein] synthase II: BK010_03810.
Step 6: 3-Oxohexanoyl-[acp] <=> (3R)-3-Hydroxyhexanoyl-[acyl-carrier protein]. (3R)-3-Hydroxyhexanoyl-[acyl-carrier protein] + NADP+ <=> 3-Oxohexanoyl-[acp] + NADPH + H+ (R04953, EC 1.1.1.100). Catalysed by 3-oxoacyl-[acyl-carrier protein] reductase: BK010_05280, BK010_03805.
Step 7: (3R)-3-Hydroxyhexanoyl-[acyl-carrier protein] <=> trans-Hex-2-enoyl-[acp]. (3R)-3-Hydroxyhexanoyl-[acyl-carrier protein] <=> trans-Hex-2-enoyl-[acp] + H2O (R04954, EC 4.2.1.59). Catalysed by 3-hydroxyacyl-[acyl-carrier-protein] dehydratase: BK010_03815.
Step 8: trans-Hex-2-enoyl-[acp] <=> Hexanoyl-[acp]. Hexanoyl-[acp] + NAD+ <=> trans-Hex-2-enoyl-[acp] + NADH + H+ (R04955, EC 1.3.1.9). Catalysed by enoyl-[acyl-carrier protein] reductase / trans-2-enoyl-CoA reductase (NAD+): BK010_04285; enoyl-[acyl-carrier protein] reductase II: BK010_03795.
Step 9: Hexanoyl-[acp] + Malonyl-[acyl-carrier protein] => 3-Oxooctanoyl-[acp]. Hexanoyl-[acp] + Malonyl-[acyl-carrier protein] <=> 3-Oxooctanoyl-[acp] + CO2 + Acyl-carrier protein (R04957, EC 2.3.1.179). Catalysed by 3-oxoacyl-[acyl-carrier-protein] synthase II: BK010_03810.
Step 10: 3-Oxooctanoyl-[acp] <=> (3R)-3-Hydroxyoctanoyl-[acyl-carrier protein]. (3R)-3-Hydroxyoctanoyl-[acyl-carrier protein] + NADP+ <=> 3-Oxooctanoyl-[acp] + NADPH + H+ (R04536, EC 1.1.1.100). Catalysed by 3-oxoacyl-[acyl-carrier protein] reductase: BK010_05280, BK010_03805.
Step 11: (3R)-3-Hydroxyoctanoyl-[acyl-carrier protein] <=> trans-Oct-2-enoyl-[acp]. (3R)-3-Hydroxyoctanoyl-[acyl-carrier protein] <=> trans-Oct-2-enoyl-[acp] + H2O (R04537, EC 4.2.1.59). Catalysed by 3-hydroxyacyl-[acyl-carrier-protein] dehydratase: BK010_03815.
Step 12: trans-Oct-2-enoyl-[acp] <=> Octanoyl-[acp]. Octanoyl-[acp] + NAD+ <=> trans-Oct-2-enoyl-[acp] + NADH + H+ (R04958, EC 1.3.1.9). Catalysed by enoyl-[acyl-carrier protein] reductase / trans-2-enoyl-CoA reductase (NAD+): BK010_04285; enoyl-[acyl-carrier protein] reductase II: BK010_03795.
Step 13: Octanoyl-[acp] + Malonyl-[acyl-carrier protein] => 3-Oxodecanoyl-[acp]. Octanoyl-[acp] + Malonyl-[acyl-carrier protein] <=> 3-Oxodecanoyl-[acp] + CO2 + Acyl-carrier protein (R04960, EC 2.3.1.179). Catalysed by 3-oxoacyl-[acyl-carrier-protein] synthase II: BK010_03810.
Step 14: 3-Oxodecanoyl-[acp] <=> (3R)-3-Hydroxydecanoyl-[acyl-carrier protein]. (3R)-3-Hydroxydecanoyl-[acyl-carrier protein] + NADP+ <=> 3-Oxodecanoyl-[acp] + NADPH (R04534, EC 1.1.1.100). Catalysed by 3-oxoacyl-[acyl-carrier protein] reductase: BK010_05280, BK010_03805.
Step 15: (3R)-3-Hydroxydecanoyl-[acyl-carrier protein] <=> trans-Dec-2-enoyl-[acp]. (3R)-3-Hydroxydecanoyl-[acyl-carrier protein] <=> trans-Dec-2-enoyl-[acp] + H2O (R04535, EC 4.2.1.59). Catalysed by 3-hydroxyacyl-[acyl-carrier-protein] dehydratase: BK010_03815.
Step 16: trans-Dec-2-enoyl-[acp] <=> Decanoyl-[acp]. Decanoyl-[acp] + NAD+ <=> trans-Dec-2-enoyl-[acp] + NADH + H+ (R04961, EC 1.3.1.9). Catalysed by enoyl-[acyl-carrier protein] reductase / trans-2-enoyl-CoA reductase (NAD+): BK010_04285; enoyl-[acyl-carrier protein] reductase II: BK010_03795.
Step 17: Decanoyl-[acp] + Malonyl-[acyl-carrier protein] => 3-Oxododecanoyl-[acp]. Decanoyl-[acp] + Malonyl-[acyl-carrier protein] <=> 3-Oxododecanoyl-[acp] + CO2 + Acyl-carrier protein (R04963, EC 2.3.1.179). Catalysed by 3-oxoacyl-[acyl-carrier-protein] synthase II: BK010_03810.
Step 18: 3-Oxododecanoyl-[acp] <=> (3R)-3-Hydroxydodecanoyl-[acyl-carrier protein]. (3R)-3-Hydroxydodecanoyl-[acyl-carrier protein] + NADP+ <=> 3-Oxododecanoyl-[acp] + NADPH + H+ (R04964, EC 1.1.1.100). Catalysed by 3-oxoacyl-[acyl-carrier protein] reductase: BK010_05280, BK010_03805.
Step 19: (3R)-3-Hydroxydodecanoyl-[acyl-carrier protein] <=> trans-Dodec-2-enoyl-[acp]. (3R)-3-Hydroxydodecanoyl-[acyl-carrier protein] <=> trans-Dodec-2-enoyl-[acp] + H2O (R04965, EC 4.2.1.59). Catalysed by 3-hydroxyacyl-[acyl-carrier-protein] dehydratase: BK010_03815.
Step 20: trans-Dodec-2-enoyl-[acp] <=> Dodecanoyl-[acyl-carrier protein]. Dodecanoyl-[acyl-carrier protein] + NAD+ <=> trans-Dodec-2-enoyl-[acp] + NADH + H+ (R04724, EC 1.3.1.9). Catalysed by enoyl-[acyl-carrier protein] reductase / trans-2-enoyl-CoA reductase (NAD+): BK010_04285; enoyl-[acyl-carrier protein] reductase II: BK010_03795.
Step 21: Dodecanoyl-[acyl-carrier protein] + Malonyl-[acyl-carrier protein] => 3-Oxotetradecanoyl-[acp]. Dodecanoyl-[acyl-carrier protein] + Malonyl-[acyl-carrier protein] <=> 3-Oxotetradecanoyl-[acp] + CO2 + Acyl-carrier protein (R04726, EC 2.3.1.179). Catalysed by 3-oxoacyl-[acyl-carrier-protein] synthase II: BK010_03810.
Step 22: 3-Oxotetradecanoyl-[acp] <=> (3R)-3-Hydroxytetradecanoyl-[acyl-carrier protein]. (3R)-3-Hydroxytetradecanoyl-[acyl-carrier protein] + NADP+ <=> 3-Oxotetradecanoyl-[acp] + NADPH + H+ (R04566, EC 1.1.1.100). Catalysed by 3-oxoacyl-[acyl-carrier protein] reductase: BK010_05280, BK010_03805.
Step 23: (3R)-3-Hydroxytetradecanoyl-[acyl-carrier protein] <=> trans-Tetradec-2-enoyl-[acp]. (3R)-3-Hydroxytetradecanoyl-[acyl-carrier protein] <=> trans-Tetradec-2-enoyl-[acp] + H2O (R04568, EC 4.2.1.59). Catalysed by 3-hydroxyacyl-[acyl-carrier-protein] dehydratase: BK010_03815.
Step 24: trans-Tetradec-2-enoyl-[acp] <=> Tetradecanoyl-[acp]. Tetradecanoyl-[acp] + NAD+ <=> trans-Tetradec-2-enoyl-[acp] + NADH + H+ (R04966, EC 1.3.1.9). Catalysed by enoyl-[acyl-carrier protein] reductase / trans-2-enoyl-CoA reductase (NAD+): BK010_04285; enoyl-[acyl-carrier protein] reductase II: BK010_03795.
Step 25: Tetradecanoyl-[acp] + Malonyl-[acyl-carrier protein] => 3-Oxohexadecanoyl-[acp]. Tetradecanoyl-[acp] + Malonyl-[acyl-carrier protein] <=> 3-Oxohexadecanoyl-[acp] + CO2 + Acyl-carrier protein (R04968, EC 2.3.1.179). Catalysed by 3-oxoacyl-[acyl-carrier-protein] synthase II: BK010_03810.
Step 26: 3-Oxohexadecanoyl-[acp] <=> (3R)-3-Hydroxypalmitoyl-[acyl-carrier protein]. (3R)-3-Hydroxypalmitoyl-[acyl-carrier protein] + NADP+ <=> 3-Oxohexadecanoyl-[acp] + NADPH + H+ (R04543, EC 1.1.1.100). Catalysed by 3-oxoacyl-[acyl-carrier protein] reductase: BK010_05280, BK010_03805.
Step 27: (3R)-3-Hydroxypalmitoyl-[acyl-carrier protein] <=> trans-Hexadec-2-enoyl-[acp]. (3R)-3-Hydroxypalmitoyl-[acyl-carrier protein] <=> trans-Hexadec-2-enoyl-[acp] + H2O (R04544, EC 4.2.1.59). Catalysed by 3-hydroxyacyl-[acyl-carrier-protein] dehydratase: BK010_03815.
Step 28: trans-Hexadec-2-enoyl-[acp] <=> Hexadecanoyl-[acp]. Hexadecanoyl-[acp] + NAD+ <=> trans-Hexadec-2-enoyl-[acp] + NADH + H+ (R04969, EC 1.3.1.9). Catalysed by enoyl-[acyl-carrier protein] reductase / trans-2-enoyl-CoA reductase (NAD+): BK010_04285; enoyl-[acyl-carrier protein] reductase II: BK010_03795.

Fatty acid biosynthesis, initiation (module M00082, complete in this genome)
Step 1: Acetyl-CoA <=> Malonyl-CoA. ATP + Acetyl-CoA + HCO3- <=> ADP + Orthophosphate + Malonyl-CoA (R00742, EC 6.4.1.2). Catalysed by acetyl-CoA carboxylase, biotin carboxylase subunit: BK010_03775; acetyl-CoA carboxylase carboxyl transferase subunit alpha: BK010_03785; acetyl-CoA carboxylase carboxyl transferase subunit beta: BK010_03780; acetyl-CoA carboxylase biotin carboxyl carrier protein: BK010_03770.
Step 2: Malonyl-CoA => Malonyl-[acyl-carrier protein]. Malonyl-CoA + Acyl-carrier protein <=> CoA + Malonyl-[acyl-carrier protein] (R01626, EC 2.3.1.39). Catalysed by [acyl-carrier-protein] S-malonyltransferase: BK010_03800.
Step 3: From the substrate of step 1: Acetyl-CoA => Acetyl-[acyl-carrier protein]. Reaction R01624. No gene is listed for this step.
Step 4: Acetyl-[acyl-carrier protein] + Malonyl-[acyl-carrier protein] => Acetoacetyl-[acp]. Reaction R04355 (BK010_03810), as in step 1 of module M00083.
Alternative to steps 3-4: Acetyl-CoA + Malonyl-[acyl-carrier protein] => Acetoacetyl-[acp]. Acetyl-CoA + Malonyl-[acyl-carrier protein] <=> Acetoacetyl-[acp] + CoA + CO2 (R10707, EC 2.3.1.180). Catalysed by 3-oxoacyl-[acyl-carrier-protein] synthase III: BK010_05285, BK010_03790.

Further reactions
Acyl-[acyl-carrier protein] + Malonyl-[acyl-carrier protein] => 3-Oxoacyl-[acyl-carrier protein]. Acyl-[acyl-carrier protein] + Malonyl-[acyl-carrier protein] <=> 3-Oxoacyl-[acyl-carrier protein] + CO2 + Acyl-carrier protein (R02768, EC 2.3.1.179). Catalysed by 3-oxoacyl-[acyl-carrier-protein] synthase II: BK010_03810.
3-Oxoacyl-[acyl-carrier protein] <=> (3R)-3-Hydroxyacyl-[acyl-carrier protein]. (3R)-3-Hydroxyacyl-[acyl-carrier protein] + NADP+ <=> 3-Oxoacyl-[acyl-carrier protein] + NADPH + H+ (R02767, EC 1.1.1.100). Catalysed by 3-oxoacyl-[acyl-carrier protein] reductase: BK010_05280, BK010_03805.
(3R)-3-Hydroxyacyl-[acyl-carrier protein] <=> trans-2,3-Dehydroacyl-[acyl-carrier protein]. (3R)-3-Hydroxyacyl-[acyl-carrier protein] <=> trans-2,3-Dehydroacyl-[acyl-carrier protein] + H2O (R10208, EC 4.2.1.59). Catalysed by 3-hydroxyacyl-[acyl-carrier-protein] dehydratase: BK010_03815.
trans-2,3-Dehydroacyl-[acyl-carrier protein] <=> Acyl-[acyl-carrier protein]. Acyl-[acyl-carrier protein] + NAD+ <=> trans-2,3-Dehydroacyl-[acyl-carrier protein] + NADH + H+ (R01403, EC 1.3.1.9). Catalysed by enoyl-[acyl-carrier protein] reductase / trans-2-enoyl-CoA reductase (NAD+): BK010_04285; enoyl-[acyl-carrier protein] reductase II: BK010_03795.
Hexadecanoyl-[acp] + Malonyl-[acyl-carrier protein] => 3-Oxostearoyl-[acp]. Hexadecanoyl-[acp] + Malonyl-[acyl-carrier protein] <=> 3-Oxostearoyl-[acp] + Acyl-carrier protein + CO2 (R07762, EC 2.3.1.179). Catalysed by 3-oxoacyl-[acyl-carrier-protein] synthase II: BK010_03810.
3-Oxostearoyl-[acp] <=> (3R)-3-Hydroxyoctadecanoyl-[acyl-carrier protein]. 3-Oxostearoyl-[acp] + NADPH + H+ <=> (3R)-3-Hydroxyoctadecanoyl-[acyl-carrier protein] + NADP+ (R07763, EC 1.1.1.100). Catalysed by 3-oxoacyl-[acyl-carrier protein] reductase: BK010_05280, BK010_03805.
(3R)-3-Hydroxyoctadecanoyl-[acyl-carrier protein] <=> (2E)-Octadecenoyl-[acp]. (3R)-3-Hydroxyoctadecanoyl-[acyl-carrier protein] <=> (2E)-Octadecenoyl-[acp] + H2O (R07764, EC 2.3.1.-, 4.2.1.-). Catalysed by 3-hydroxyacyl-[acyl-carrier-protein] dehydratase: BK010_03815.
(2E)-Octadecenoyl-[acp] <=> Octadecanoyl-[acyl-carrier protein]. (2E)-Octadecenoyl-[acp] + NADH + H+ <=> Octadecanoyl-[acyl-carrier protein] + NAD+ (R07765, EC 1.3.1.9). Catalysed by enoyl-[acyl-carrier protein] reductase II: BK010_03795.

Other genes on the map
BK010_06875: acyl carrier protein [K02078]

Modules complete in this genome
Fatty acid biosynthesis, initiation (M00082)
Fatty acid biosynthesis, elongation (M00083)
